One subsystem of 1155766.14 (emmamglass/PATHGENN), a genome-scale metabolic model of Enterococcus faecium Aus0004: 4 reactions and 8 genes.
The model file names no subsystems; reactions are grouped by the subsystem or pathway that their identifiers have in BiGG, VMH, KEGG or MetaCyc, so a group may be only a fragment of its pathway.
Gene identifiers with a prefix, such as paen:P40081_11740, appear to be sequence matches in KEGG and can belong to other species.

reaction | equation | compartment | EC | gene rule | PMID
D-Chiro-Inositol:Nad+ Oxidoreductase | (+)-chiro-inositol + NAD ⇌ (2R,3R,4S,5S,6R)-2,3,4,5,6-pentahydroxycyclohexanone + NADH + H+ | cytosol | 1.1.1.18, 1.1.1.369 | paen:P40081_11740 or lgn:ABM34_10290 | -
scyllo-inositol:NADP+ oxidoreductase | scyllo-Inositol + NADP ⇌ NADPH + H+ + 2-Inosose | cytosol | 1.1.1.-, 1.1.1.371 | aui:APT62_00830 or colw:A3Q33_12255 or liv:LIV_1702 or afla:FHG64_05060 | -
1D-myo-Inositol 1-phosphate phosphohydrolase | Inositol 1-phosphate + H2O → Phosphate + L-Inositol | cytosol | 3.1.3.25 | eat:EAT1b_2794 or efu:HMPREF0351_11230 | -
1D-myo-Inositol 4-phosphate phosphohydrolase | Inositol 4-phosphate + H2O → Phosphate + L-Inositol | cytosol | 3.1.3.25 | eat:EAT1b_2794 or efu:HMPREF0351_11230 | -

Genes: paen:P40081_11740, lgn:ABM34_10290, aui:APT62_00830, colw:A3Q33_12255, liv:LIV_1702, afla:FHG64_05060, eat:EAT1b_2794, efu:HMPREF0351_11230

Subsystem: Inositol phosphate metabolism